RA7 (SystemsBioinformatics/pub-data): gallate degradation III (anaerobic)
Organism: Pseudomonas putida KT2440
4 reactions and 4 genes.

reaction | equation | compartment | EC | gene rule | PMID
phosphotransacetylase;phosphate acetyltransferase | acetyl-CoA + phosphate <-> acetyl phosphate + CoA | system | 2.3.1.8 | PP_0774 | -
acetate kinase | acetate + ATP <-> acetyl phosphate + ADP | system | 2.7.2.1 | PP_1457 | -
(S)-3-hydroxybutanoyl-CoA hydro-lyase (crotonoyl-CoA-forming);3-hydroxybutyryl-CoA dehydratase;crotonase;(S)-3-hydroxybutanoyl-CoA hydratase;crotonyl-CoA hydratase | (S)-3-hydroxybutanoyl-CoA <-> crotonyl-CoA + H2O | system | 4.2.1.150 | PP_3732 | -
butyryl-CoA dehydrogenase;butanoyl-CoA dehydrogenase | crotonyl-CoA + ETF-Reduced -> butanoyl-CoA + ETF-Oxidized + H+ | system | 1.3.8.1 | PP_3725 | 13130521, 13319294, 13130522, 7601336

Genes: PP_0774, PP_3732, PP_1457, PP_3725